Reactions with no subsystem in Bacteroidetes oral taxon 274 str F0058
Subsystem of AGORA2 Bacteroidetes oral taxon 274 str F0058, a genome-scale metabolic model of Bacteroidetes oral taxon 274 str F0058, version 2.01. It holds 7 reactions and 1 gene.

reaction | equation | compartment | EC | gene rule | PMID
ATP synthase (four protons for one ATP), periplasmatic | ADP [cytosol] + 4 H+ [periplasm] + phosphate [cytosol] → ATP [cytosol] + H2O [cytosol] + 3 H+ [cytosol] | several | - | - | -
cytochrome oxidase bd (menaquinol-8: 2 protons), periplasmatic | 2 H+ [cytosol] + Menaquinol 8 [cytosol] + 0.5 O2 [cytosol] → H2O [cytosol] + 2 H+ [periplasm] + Menaquinone 8 [cytosol] | several | - | - | -
bio1 | 0.0030965 10-Formyltetrahydrofolate + 0.0030965 2-Demethylmenaquinone 8 + 0.0030965 5-Methyltetrahydrofolate + 0.0030965 acyl carrier protein + 0.025011 Peptidoglycan polymer (n subunits) + 0.0030965 Adenosylcobalamin + 0.42793 L-alanine + 0.0030965 S-Adenosyl-L-methionine + 0.2467 L-arginine + 0.20083 L-asparagine + 0.20083 L-aspartate + 40.1102 ATP + 0.0030965 calcium(2+) + 0.0030965 Chloride + 0.010648 cardiolipin (tetraoctadecanoyl, n-C18:0) + 0.010648 cardiolipin (14-methyl-hexadecanoyl, anteiso-C17) + 0.010648 cardiolipin (15-methyl-hexadecanoyl, iso-C17) + 0.0030965 CoA + 0.0030965 Co2+ + 0.025011 core oligosaccharide lipid A + 0.084104 CTP + 0.0030965 Cu2+ + 0.076147 L-cysteine + 0.018169 dATP + 0.013875 dCTP + 0.013875 dGTP + DNA replication + 0.02504 dTDP-L-rhamnose + 0.018169 dTTP + 0.0030965 FAD + 0.0030965 Fe2+ + 0.0030965 Fe3+ + 0.21909 L-glutamine + 0.21909 L-glutamate + 0.50987 Glycine + 0.0030965 Reduced glutathione + 0.13541 GTP + 35.5403 H2O + 0.079264 L-histidine + 0.2418 L-isoleucine + 0.0030965 potassium + 0.02504 KDO(2)-lipid IV(A) with laurate + 0.37539 L-leucine + 0.28544 L-lysine + 0.1278 L-methionine + 0.0030965 magnesium + 0.0030965 Mn2+ + 0.0030965 Menaquinone 8 + 0.0030965 NAD+ + 0.0030965 NADP+ + 0.010648 phosphatidylethanolamine (dioctadecanoyl, n-C18:0) + 0.010648 Phosphatidylethanolamine (14-methyl-hexadecanoyl, anteiso-C17) + 0.010648 Phosphatidylethanolamine (15-methyl-hexadecanoyl, iso-C17) + 0.010648 Phosphatidylglycerol (dioctadecanoyl, n-C18:0) + 0.010648 Phosphatidylglycerol (14-methyl-hexadecanoyl, anteiso-C17) + 0.010648 Phosphatidylglycerol (15-methyl-hexadecanoyl, iso-C17) + 0.15452 L-phenylalanine + 0.0030965 Protoheme + 0.18435 L-proline + Protein biosynthesis + 0.0030965 Putrescine + 0.0030965 Pyridoxal 5-phosphate + 0.0030965 Ubiquinone-8 + 0.0030965 Riboflavin + RNA transcription + 0.17946 L-serine + 0.0030965 Siroheme + 0.0030965 sulfate + 0.0030965 Spermidine + 0.0030965 5,6,7,8-Tetrahydrofolate + 0.0030965 Thiamine diphosphate + 0.21107 L-threonine + 0.047202 L-tryptophan + 0.12068 L-tyrosine + 0.025011 Undecaprenyl diphosphate + 0.090832 UTP + 0.35223 L-valine + 0.0030965 Zinc → 0.025011 Peptidoglycan polymer (n-1 subunits) + 40 ADP + 0.0030965 apoprotein + Produced biomass + 0.0030965 Cobinamide + 0.0030965 5,6-Dimethylbenzimidazole + 40 H+ + 39.9969 phosphate + 0.48461 Diphosphate | cytosol | - | - | -
cytochrome oxidase bd (ubiquinol-8: 2 protons), periplasmatic | 2 H+ [cytosol] + 0.5 O2 [cytosol] + Ubiquinol-8 [cytosol] → H2O [cytosol] + 2 H+ [periplasm] + Ubiquinone-8 [cytosol] | several | - | - | -
hydrogenase (ubiquinone-8: 2 protons), periplasmatic | Hydrogen [cytosol] + 2 H+ [cytosol] + Ubiquinone-8 [cytosol] → 2 H+ [periplasm] + Ubiquinol-8 [cytosol] | several | - | - | -
NADH dehydrogenase (ubiquinone-8 & 3.5 protons), periplasmatic | 4.5 H+ [cytosol] + NADH [cytosol] + Ubiquinone-8 [cytosol] → 3.5 H+ [periplasm] + NAD+ [cytosol] + Ubiquinol-8 [cytosol] | several | - | - | -
Cytochrome c nitrite reductase | 6 Ferricytochrome c + 2 H2O + Ammonium ⇌ 6 Ferrocytochrome C + 8 H+ + Nitrite | cytosol | 1.7.2.2 | HMPREF0156_RS06660 | -